A KEGG organism pathway
Organism: Ornithinimicrobium avium (Prokaryotes > Bacteria > Actinomycetota > Ornithinimicrobium)
Derived from the reference map by orthology, which does not show that the pathway is active here.
Only part of this genome's gene assignments is listed here. (part 6 of 7)

Further reactions
3-Methyl-2-oxobutanoic acid <=> [Dihydrolipoyllysine-residue (2-methylpropanoyl)transferase] S-(2-methylpropanoyl)dihydrolipoyllysine. 3-Methyl-2-oxobutanoic acid + Enzyme N6-(lipoyl)lysine <=> [Dihydrolipoyllysine-residue (2-methylpropanoyl)transferase] S-(2-methylpropanoyl)dihydrolipoyllysine + CO2 (R01701, EC 1.2.4.4). Catalysed by 2-oxoisovalerate dehydrogenase E1 component subunit alpha: pdhA, DV701_10175; 2-oxoisovalerate dehydrogenase E1 component subunit beta: DV701_09565, DV701_10180.
2-Oxobutanoate <=> 2-(alpha-Hydroxypropyl)thiamine diphosphate. 2-Oxobutanoate + Thiamin diphosphate <=> 2-(alpha-Hydroxypropyl)thiamine diphosphate + CO2 (R10996, EC 1.2.4.4). Catalysed by 2-oxoisovalerate dehydrogenase E1 component subunit alpha: pdhA, DV701_10175; 2-oxoisovalerate dehydrogenase E1 component subunit beta: DV701_09565, DV701_10180.
2-(alpha-Hydroxypropyl)thiamine diphosphate <=> Enzyme N6-(S-propyldihydrolipoyl)lysine. 2-(alpha-Hydroxypropyl)thiamine diphosphate + Enzyme N6-(lipoyl)lysine <=> Enzyme N6-(S-propyldihydrolipoyl)lysine + Thiamin diphosphate (R10997, EC 1.2.4.4). Catalysed by 2-oxoisovalerate dehydrogenase E1 component subunit alpha: pdhA, DV701_10175; 2-oxoisovalerate dehydrogenase E1 component subunit beta: DV701_09565, DV701_10180.
(S)-3-Methyl-2-oxopentanoic acid <=> L-Isoleucine. L-Isoleucine + NAD+ + H2O <=> (S)-3-Methyl-2-oxopentanoic acid + Ammonia + NADH + H+ (R02196, EC 1.4.1.9). Catalysed by leucine dehydrogenase: DV701_03205.
(S)-3-Methyl-2-oxopentanoic acid <=> [Dihydrolipoyllysine-residue (2-methylpropanoyl)transferase] S-(2-methylbutanoyl)dihydrolipoyllysine. (S)-3-Methyl-2-oxopentanoic acid + Enzyme N6-(lipoyl)lysine <=> [Dihydrolipoyllysine-residue (2-methylpropanoyl)transferase] S-(2-methylbutanoyl)dihydrolipoyllysine + CO2 (R04225, EC 1.2.4.4). Catalysed by 2-oxoisovalerate dehydrogenase E1 component subunit alpha: pdhA, DV701_10175; 2-oxoisovalerate dehydrogenase E1 component subunit beta: DV701_09565, DV701_10180.
(S)-2-Methylbutanoyl-CoA <=> [Dihydrolipoyllysine-residue (2-methylpropanoyl)transferase] S-(2-methylbutanoyl)dihydrolipoyllysine. (S)-2-Methylbutanoyl-CoA + Enzyme N6-(dihydrolipoyl)lysine <=> CoA + [Dihydrolipoyllysine-residue (2-methylpropanoyl)transferase] S-(2-methylbutanoyl)dihydrolipoyllysine (R03174, EC 2.3.1.168). Catalysed by 2-oxoisovalerate dehydrogenase E2 component (dihydrolipoyl transacylase): DV701_09560, DV701_10185.
D-Fructose <=> D-Fructose 6-phosphate. ATP + D-Fructose <=> ADP + D-Fructose 6-phosphate (R00760, EC 2.7.1.4). Catalysed by fructokinase: DV701_17105.
D-Fructose 1-phosphate <=> Glycerone phosphate. D-Fructose 1-phosphate <=> Glycerone phosphate + D-Glyceraldehyde (R02568, EC 4.1.2.13). Catalysed by fructose-bisphosphate aldolase, class II: DV701_14065.
alpha-D-Glucose <=> beta-D-Glucose (R01602, EC 5.1.3.3). Catalysed by aldose 1-epimerase: DV701_04085.
beta-D-Glucose <=> beta-D-Glucose 6-phosphate. ATP + beta-D-Glucose <=> ADP + beta-D-Glucose 6-phosphate (R01600, EC 2.7.1.2). Catalysed by glucokinase: DV701_05155, DV701_08915.
beta-D-Glucose <=> beta-D-Glucose 6-phosphate. Polyphosphate + beta-D-Glucose <=> Polyphosphate + beta-D-Glucose 6-phosphate (R02187, EC 2.7.1.63). Catalysed by polyphosphate glucokinase: DV701_01665.
alpha-D-Glucose <=> Dextrin. Dextrin + H2O <=> D-Glucose + Dextrin (R01791, EC 3.2.1.10). Catalysed by oligo-1,6-glucosidase: DV701_09055.
CMP <=> Cytidine. CMP + H2O <=> Cytidine + Orthophosphate (R00511, EC 3.1.3.5). Catalysed by 5'-nucleotidase: DV701_13075.
Cytidine <=> Uridine. Cytidine + H2O <=> Uridine + Ammonia (R01878, EC 3.5.4.5). Catalysed by cytidine deaminase: DV701_17795.
Uracil <=> Cytosine. Cytosine + H2O <=> Uracil + Ammonia (R00974, EC 3.5.4.1). Catalysed by cytosine/creatinine deaminase: DV701_09115.
Barbiturate <=> 3-Oxo-3-ureidopropanoate. Barbiturate + H2O <=> 3-Oxo-3-ureidopropanoate (R02139, EC 3.5.2.1). Catalysed by barbiturase: DV701_12635.
CDP <=> CMP. ATP + CMP <=> ADP + CDP (R00512, EC 2.7.4.25). Catalysed by CMP/dCMP kinase: cmk (DV701_03165).
dCTP <=> dUTP. dCTP + H2O <=> dUTP + Ammonia (R02325, EC 3.5.4.13). Catalysed by dCTP deaminase: DV701_09385.
dUDP <=> dUMP. ATP + dUMP <=> ADP + dUDP (R02098, EC 2.7.4.9). Catalysed by dTMP kinase: tmk.
L-Lysine <=> (3S)-3,6-Diaminohexanoate (R00461, EC 5.4.3.2). Catalysed by lysine 2,3-aminomutase: DV701_02920.
(3S)-3,6-Diaminohexanoate <=> (3S,5S)-3,5-Diaminohexanoate (R03275, EC 5.4.3.3). Catalysed by beta-lysine 5,6-aminomutase alpha subunit: DV701_02935; beta-lysine 5,6-aminomutase beta subunit: DV701_02940.
(3S,5S)-3,5-Diaminohexanoate <=> (S)-5-Amino-3-oxohexanoic acid. (3S,5S)-3,5-Diaminohexanoate + H2O + NAD+ <=> (S)-5-Amino-3-oxohexanoic acid + Ammonia + NADH + H+ (R03349, EC 1.4.1.11). Catalysed by L-erythro-3,5-diaminohexanoate dehydrogenase: DV701_02925.
(S)-5-Amino-3-oxohexanoic acid <=> L-3-Aminobutyryl-CoA. (S)-5-Amino-3-oxohexanoic acid + Acetyl-CoA <=> L-3-Aminobutyryl-CoA + Acetoacetate (R10564, EC 2.3.1.247). Catalysed by 3-keto-5-aminohexanoate cleavage enzyme: DV701_08540.
L-3-Aminobutyryl-CoA <=> Crotonoyl-CoA. L-3-Aminobutyryl-CoA <=> Crotonoyl-CoA + Ammonia (R03030, EC 4.3.1.14). Catalysed by 3-aminobutyryl-CoA ammonia-lyase: DV701_02945.
D-Lysine <=> (2R,5S)-2,5-Diaminohexanoate (R02852, EC 5.4.3.3). Catalysed by beta-lysine 5,6-aminomutase alpha subunit: DV701_02935; beta-lysine 5,6-aminomutase beta subunit: DV701_02940.
L-Serine <=> L-Cysteine. L-Serine + Hydrogen sulfide <=> L-Cysteine + H2O (R00891, EC 4.2.1.22). Catalysed by cystathionine beta-synthase: DV701_08785.
L-Serine <=> 5,10-Methylenetetrahydromethanopterin. L-Serine + 5,6,7,8-Tetrahydromethanopterin <=> 5,10-Methylenetetrahydromethanopterin + Glycine + H2O (R09099, EC 2.1.2.1). Catalysed by glycine hydroxymethyltransferase: DV701_04060, DV701_08320.
D-Glycerate <=> 2-Hydroxy-3-oxopropanoate. D-Glycerate + NAD+ <=> 2-Hydroxy-3-oxopropanoate + NADH + H+ (R01745, EC 1.1.1.60). Catalysed by 2-hydroxy-3-oxopropionate reductase: DV701_08395.
D-Glycerate <=> 2-Hydroxy-3-oxopropanoate. D-Glycerate + NADP+ <=> 2-Hydroxy-3-oxopropanoate + NADPH + H+ (R01747, EC 1.1.1.60). Catalysed by 2-hydroxy-3-oxopropionate reductase: DV701_08395.
Chitobiose <=> N-Acetyl-D-glucosamine. Chitobiose + H2O <=> 2 N-Acetyl-D-glucosamine (R00022, EC 3.2.1.52). Catalysed by beta-N-acetylhexosaminidase: DV701_00360, DV701_06170.
Uroporphyrinogen I <=> Coproporphyrinogen I. Uroporphyrinogen I <=> Coproporphyrinogen I + 4 CO2 (R04972, EC 4.1.1.37). Catalysed by uroporphyrinogen decarboxylase: DV701_03600.
Heme <=> Heme O. Heme + H2O + trans,trans-Farnesyl diphosphate <=> Heme O + Diphosphate (R07411, EC 2.5.1.141). Catalysed by heme o synthase: DV701_02360.
Heme O <=> Heme A. Heme O + H2O + 2 Acceptor <=> Heme A + 2 Reduced acceptor (R07412, EC 1.17.99.9). Catalysed by heme a synthase: DV701_02365.
Hydroxyproline <=> L-1-Pyrroline-3-hydroxy-5-carboxylate. Hydroxyproline + NAD+ <=> L-1-Pyrroline-3-hydroxy-5-carboxylate + NADH + H+ (R03291, EC 1.5.1.2). Catalysed by pyrroline-5-carboxylate reductase: DV701_14730.
Hydroxyproline <=> L-1-Pyrroline-3-hydroxy-5-carboxylate. Hydroxyproline + NADP+ <=> L-1-Pyrroline-3-hydroxy-5-carboxylate + NADPH + H+ (R03293, EC 1.5.1.2). Catalysed by pyrroline-5-carboxylate reductase: DV701_14730.
L-Proline <=> D-Proline (R01255, EC 5.1.1.4). Catalysed by proline racemase: DV701_02250, DV701_02255.
alpha-D-Ribose 1-phosphate <=> D-Ribose 5-phosphate (R01057, EC 5.4.2.2). Catalysed by phosphoglucomutase: DV701_08145.
UMP <=> Uridine. UMP + H2O <=> Uridine + Orthophosphate (R00963, EC 3.1.3.5). Catalysed by 5'-nucleotidase: DV701_13075.
UMP <=> Uracil. UMP + Diphosphate <=> Uracil + 5-Phospho-alpha-D-ribose 1-diphosphate (R00966, EC 2.4.2.9). Catalysed by uracil phosphoribosyltransferase: DV701_09275; pyrimidine operon attenuation protein / uracil phosphoribosyltransferase: DV701_01960.
Thiamin diphosphate <=> Thiamin monophosphate. Thiamin diphosphate + H2O <=> Thiamin monophosphate + Orthophosphate (R00615, EC 3.6.1.-). Catalysed by ribosome biogenesis GTPase / thiamine phosphate phosphatase: rsgA.
Thiamin diphosphate <=> Thiamin triphosphate. Thiamin diphosphate + ADP <=> Thiamin triphosphate + AMP (R11319, EC 2.7.4.3). Catalysed by adenylate kinase: DV701_16995.
Inositol 1-phosphate <=> myo-Inositol. Inositol 1-phosphate + H2O <=> myo-Inositol + Orthophosphate (R01185, EC 3.1.3.25). Catalysed by myo-inositol-1(or 4)-monophosphatase: DV701_03865.
1-Phosphatidyl-D-myo-inositol <=> Phosphatidyl-myo-inositol monomannoside. GDP-D-mannose + 1-Phosphatidyl-D-myo-inositol <=> GDP + Phosphatidyl-myo-inositol monomannoside (R12038, EC 2.4.1.345). Catalysed by phosphatidyl-myo-inositol alpha-mannosyltransferase: DV701_03360.
Phosphatidyl-myo-inositol monomannoside <=> Triacylated phosphatidyl-myo-inositol monomannoside. Acyl-CoA + Phosphatidyl-myo-inositol monomannoside <=> CoA + Triacylated phosphatidyl-myo-inositol monomannoside (R12039, EC 2.3.1.265). Catalysed by phosphatidylinositol dimannoside acyltransferase: DV701_03365.
Triacylated phosphatidyl-myo-inositol dimannoside <=> Triacylated phosphatidyl-myo-inositol trimannoside. GDP-D-mannose + Triacylated phosphatidyl-myo-inositol dimannoside <=> GDP + Triacylated phosphatidyl-myo-inositol trimannoside (R11994, EC 2.4.1.-). Catalysed by alpha-1,6-mannosyltransferase: DV701_01565.
Phosphatidyl-myo-inositol dimannoside <=> Triacylated phosphatidyl-myo-inositol dimannoside. Acyl-CoA + Phosphatidyl-myo-inositol dimannoside <=> CoA + Triacylated phosphatidyl-myo-inositol dimannoside (R12042, EC 2.3.1.265). Catalysed by phosphatidylinositol dimannoside acyltransferase: DV701_03365.
2-Polyprenyl-6-methoxy-1,4-benzoquinone <=> 2-Polyprenyl-3-methyl-6-methoxy-1,4-benzoquinone. 2-Polyprenyl-6-methoxy-1,4-benzoquinone + S-Adenosyl-L-methionine <=> 2-Polyprenyl-3-methyl-6-methoxy-1,4-benzoquinone + S-Adenosyl-L-homocysteine (R08774). Catalysed by demethylmenaquinone methyltransferase / 2-methoxy-6-polyprenyl-1,4-benzoquinol methylase: DV701_16315.
meso-2,6-Diaminoheptanedioate <=> UDP-N-acetylmuramoyl-L-alanyl-gamma-D-glutamyl-meso-2,6-diaminopimelate. ATP + UDP-N-acetylmuramoyl-L-alanyl-D-glutamate + meso-2,6-Diaminoheptanedioate <=> ADP + Orthophosphate + UDP-N-acetylmuramoyl-L-alanyl-gamma-D-glutamyl-meso-2,6-diaminopimelate (R02788, EC 6.3.2.13). Catalysed by UDP-N-acetylmuramoyl-L-alanyl-D-glutamate--2,6-diaminopimelate ligase: DV701_13415.
UDP-N-acetylmuramoyl-L-alanyl-gamma-D-glutamyl-meso-2,6-diaminopimelate <=> UDP-N-acetylmuramoyl-L-alanyl-D-glutamyl-6-carboxy-L-lysyl-D-alanyl-D-alanine. ATP + UDP-N-acetylmuramoyl-L-alanyl-gamma-D-glutamyl-meso-2,6-diaminopimelate + D-Alanyl-D-alanine <=> ADP + Orthophosphate + UDP-N-acetylmuramoyl-L-alanyl-D-glutamyl-6-carboxy-L-lysyl-D-alanyl-D-alanine (R04617, EC 6.3.2.10). Catalysed by UDP-N-acetylmuramoyl-tripeptide--D-alanyl-D-alanine ligase: DV701_05585.
UDP-N-acetylmuramoyl-L-alanyl-D-glutamyl-6-carboxy-L-lysyl-D-alanyl-D-alanine <=> Undecaprenyl-diphospho-N-acetylmuramoyl-L-alanyl-D-glutamyl-meso-2,6-diaminopimeloyl-D-alanyl-D-alanine. UDP-N-acetylmuramoyl-L-alanyl-D-glutamyl-6-carboxy-L-lysyl-D-alanyl-D-alanine + di-trans,poly-cis-Undecaprenyl phosphate <=> UMP + Undecaprenyl-diphospho-N-acetylmuramoyl-L-alanyl-D-glutamyl-meso-2,6-diaminopimeloyl-D-alanyl-D-alanine (R05630, EC 2.7.8.13). Catalysed by phospho-N-acetylmuramoyl-pentapeptide-transferase: DV701_05580.
Undecaprenyl-diphospho-N-acetylmuramoyl-L-alanyl-D-glutamyl-meso-2,6-diaminopimeloyl-D-alanyl-D-alanine <=> Undecaprenyl-diphospho-N-acetylmuramoyl-(N-acetylglucosamine)-L-alanyl-D-glutamyl-meso-2,6-diaminopimeloyl-D-alanyl-D-alanine. Undecaprenyl-diphospho-N-acetylmuramoyl-L-alanyl-D-glutamyl-meso-2,6-diaminopimeloyl-D-alanyl-D-alanine + UDP-N-acetyl-alpha-D-glucosamine <=> Undecaprenyl-diphospho-N-acetylmuramoyl-(N-acetylglucosamine)-L-alanyl-D-glutamyl-meso-2,6-diaminopimeloyl-D-alanyl-D-alanine + UDP (R05032, EC 2.4.1.227). Catalysed by UDP-N-acetylglucosamine--N-acetylmuramyl-(pentapeptide) pyrophosphoryl-undecaprenol N-acetylglucosamine transferase: murG (DV701_05565).
Sucrose <=> D-Glucose + D-Fructose. Sucrose + H2O <=> D-Fructose + D-Glucose (R00801, EC 3.2.1.10, 3.2.1.20, 3.2.1.26). Catalysed by oligo-1,6-glucosidase: DV701_09055; alpha-glucosidase: DV701_07095; beta-fructofuranosidase: DV701_06195.
Sucrose <=> D-Fructose. Sucrose + Amylose <=> D-Fructose + Amylose (R01823, EC 2.4.1.4). Catalysed by amylosucrase: DV701_13410.
UDP-glucose <=> alpha,alpha'-Trehalose 6-phosphate. UDP-glucose + alpha-D-Glucose 6-phosphate <=> UDP + alpha,alpha'-Trehalose 6-phosphate (R02737, EC 2.4.1.15). Catalysed by trehalose 6-phosphate synthase: DV701_15710.
alpha,alpha'-Trehalose 6-phosphate <=> alpha,alpha-Trehalose. alpha,alpha'-Trehalose 6-phosphate + H2O <=> alpha,alpha-Trehalose + Orthophosphate (R02778, EC 3.1.3.12). Catalysed by trehalose 6-phosphate phosphatase: otsB (DV701_15705).
Cellobiose <=> D-Glucose. Cellobiose + H2O <=> 2 D-Glucose (R00306, EC 3.2.1.21). Catalysed by beta-glucosidase: DV701_04450; beta-glucosidase: DV701_16520.
Cellodextrin <=> Cellobiose. Cellodextrin + (n-2) H2O <=> (n-2) D-Glucose + Cellobiose (R02887, EC 3.2.1.21). Catalysed by beta-glucosidase: DV701_04450; beta-glucosidase: DV701_16520.
beta-D-Glucoside <=> D-Glucose. beta-D-Glucoside + H2O <=> D-Glucose + ROH (R03527, EC 3.2.1.21). Catalysed by beta-glucosidase: DV701_04450; beta-glucosidase: DV701_16520.
D-Glucuronolactone <=> D-Glucarate. D-Glucuronolactone + NAD+ + 2 H2O <=> D-Glucarate + NADH + H+ (R02957, EC 1.2.1.3). Catalysed by aldehyde dehydrogenase (NAD+): DV701_00225, DV701_04975, DV701_08365, DV701_17820.
2,5-Dioxopentanoate <=> 2-Oxoglutarate. 2,5-Dioxopentanoate + NAD+ + H2O <=> 2-Oxoglutarate + NADH + H+ (R11768, EC 1.2.1.-). Catalysed by alpha-ketoglutaric semialdehyde dehydrogenase: DV701_13490.
O-Succinyl-L-homoserine <=> 2-Oxobutanoate. O-Succinyl-L-homoserine + H2O <=> 2-Oxobutanoate + Succinate + Ammonia (R00999, EC 2.5.1.48). Catalysed by cystathionine gamma-synthase: DV701_08790, DV701_10470.
O-Succinyl-L-homoserine <=> L-Homocysteine. O-Succinyl-L-homoserine + Hydrogen sulfide <=> L-Homocysteine + Succinate (R01288, EC 2.5.1.48). Catalysed by cystathionine gamma-synthase: DV701_08790, DV701_10470.
Adenosyl cobyrinate hexaamide <=> Adenosyl cobinamide. Adenosyl cobyrinate hexaamide + (R)-1-Aminopropan-2-ol <=> Adenosyl cobinamide + H2O (R05226, EC 3.5.1.90). Catalysed by adenosylcobinamide hydrolase: DV701_11620.
Indole-3-acetaldehyde <=> Indole-3-acetate. Indole-3-acetaldehyde + NAD+ + H2O <=> Indole-3-acetate + NADH + H+ (R02678, EC 1.2.1.3). Catalysed by aldehyde dehydrogenase (NAD+): DV701_00225, DV701_04975, DV701_08365, DV701_17820.
(Indol-3-yl)acetamide <=> Indole-3-acetate. (Indol-3-yl)acetamide + H2O <=> Indole-3-acetate + Ammonia (R03096, EC 3.5.1.4). Catalysed by amidase: DV701_04155, DV701_12660, DV701_12935.
Phenylacetyl-CoA <=> Phenylacetic acid. Phenylacetyl-CoA + H2O <=> Phenylacetic acid + CoA (R09840, EC 3.1.2.-). Catalysed by acyl-CoA thioesterase: paaD (DV701_13625).
L-Formylkynurenine <=> Formylanthranilate. L-Formylkynurenine + H2O <=> Formylanthranilate + L-Alanine (R03936, EC 3.7.1.3). Catalysed by kynureninase: DV701_06550.
Anthranilate <=> L-Kynurenine. L-Kynurenine + H2O <=> Anthranilate + L-Alanine (R00987, EC 3.7.1.3). Catalysed by kynureninase: DV701_06550.
3-Hydroxyanthranilate <=> Cinnavalininate. 2 3-Hydroxyanthranilate + 4 Oxygen <=> Cinnavalininate + 2 Superoxide + 2 Hydrogen peroxide + 2 H+ (R02670, EC 1.11.1.6). Catalysed by catalase: DV701_01710.
Nicotinate D-ribonucleotide <=> Nicotinate. Nicotinate D-ribonucleotide + Diphosphate + ADP + Orthophosphate <=> Nicotinate + 5-Phospho-alpha-D-ribose 1-diphosphate + ATP + H2O + H+ (R01724, EC 6.3.4.21). Catalysed by nicotinate phosphoribosyltransferase: DV701_00385.
Nicotinate <=> Nicotinamide. Nicotinamide + H2O <=> Nicotinate + Ammonia (R01268, EC 3.5.1.19). Catalysed by nicotinamidase/pyrazinamidase: DV701_00380.
Nicotinate D-ribonucleotide <=> Deamino-NAD+. Deamino-NAD+ + H2O <=> AMP + Nicotinate D-ribonucleotide (R03004, EC 3.6.1.22). Catalysed by NAD+ diphosphatase: DV701_17450.
Nicotinate D-ribonucleotide <=> Nicotinate D-ribonucleoside. Nicotinate D-ribonucleotide + H2O <=> Nicotinate D-ribonucleoside + Orthophosphate (R03346, EC 3.1.3.5). Catalysed by 5'-nucleotidase: DV701_13075.
Nicotinate D-ribonucleoside <=> Nicotinate. Nicotinate D-ribonucleoside + Orthophosphate <=> Nicotinate + alpha-D-Ribose 1-phosphate + H+ (R02295, EC 2.4.2.1). Catalysed by purine-nucleoside phosphorylase: DV701_17885; purine-nucleoside phosphorylase: deoD.
NAD+ <=> NADP+. ATP + NAD+ <=> ADP + NADP+ (R00104, EC 2.7.1.23). Catalysed by NAD+ kinase: DV701_01825.
NAD+ <=> NADP+. NADPH + NAD+ + H+ <=> NADP+ + NADH + H+ (R13176, EC 7.1.1.1). Catalysed by proton-translocating NAD(P)+ transhydrogenase subunit alpha: DV701_02490; proton-translocating NAD(P)+ transhydrogenase subunit beta: DV701_02495.
dGDP <=> dGTP. dGTP + Pyruvate <=> dGDP + Phosphoenolpyruvate (R01858, EC 2.7.1.40). Catalysed by pyruvate kinase: pyk.
dGDP <=> dGMP. ATP + dGMP <=> ADP + dGDP (R02090, EC 2.7.4.8). Catalysed by guanylate kinase: DV701_02005.
dCDP <=> dCMP. ATP + dCMP <=> ADP + dCDP (R01665, EC 2.7.4.25). Catalysed by CMP/dCMP kinase: cmk.
4-Methyl-2-oxopentanoate <=> L-Leucine. L-Leucine + H2O + NAD+ <=> 4-Methyl-2-oxopentanoate + Ammonia + NADH + H+ (R01088, EC 1.4.1.9). Catalysed by leucine dehydrogenase: DV701_03205.
Links Enzyme N6-(lipoyl)lysine + 4-Methyl-2-oxopentanoate and [Dihydrolipoyllysine-residue (2-methylpropanoyl)transferase] S-(3-methylbutanoyl)dihydrolipoyllysine. 4-Methyl-2-oxopentanoate + Enzyme N6-(lipoyl)lysine <=> [Dihydrolipoyllysine-residue (2-methylpropanoyl)transferase] S-(3-methylbutanoyl)dihydrolipoyllysine + CO2 (R01702, EC 1.2.4.4). Catalysed by 2-oxoisovalerate dehydrogenase E1 component subunit alpha: pdhA, DV701_10175; 2-oxoisovalerate dehydrogenase E1 component subunit beta: DV701_09565, DV701_10180.
L-Alanine <=> Pyruvate. L-Alanine + NAD+ + H2O <=> Pyruvate + Ammonia + NADH + H+ (R00396, EC 1.4.1.1). Catalysed by alanine dehydrogenase: ald (DV701_09000).
L-Alanine <=> D-Alanine (R00401, EC 5.1.1.1). Catalysed by alanine racemase: DV701_15620.
2,3-Dihydroxytoluene <=> 2-Hydroxy-6-keto-2,4-heptadienoate. 2,3-Dihydroxytoluene + Oxygen <=> 2-Hydroxy-6-keto-2,4-heptadienoate (R04089, EC 1.13.11.2). Catalysed by catechol 2,3-dioxygenase: DV701_03825.
Formate <=> CO2. Formate + NAD+ <=> H+ + CO2 + NADH (R00519, EC 1.17.1.9). Catalysed by formate dehydrogenase major subunit: DV701_10825, DV701_10830; formate dehydrogenase iron-sulfur subunit: DV701_10820.
L-Citrulline <=> L-Arginine. L-Arginine + H2O <=> L-Citrulline + Ammonia (R00552, EC 3.5.3.6). Catalysed by arginine deiminase: DV701_09150.
4-Guanidinobutanamide <=> 4-Guanidinobutanoate. 4-Guanidinobutanamide + H2O <=> 4-Guanidinobutanoate + Ammonia (R03180, EC 3.5.1.4). Catalysed by amidase: DV701_04155, DV701_12660, DV701_12935.
Indole <=> L-Tryptophan. L-Serine + Indole <=> L-Tryptophan + H2O (R00674, EC 4.2.1.20). Catalysed by tryptophan synthase alpha chain: DV701_02120; tryptophan synthase beta chain: trpB.
Pyridoxal phosphate <=> Pyridoxamine phosphate. Pyridoxamine phosphate + H2O + Oxygen <=> Pyridoxal phosphate + Ammonia + Hydrogen peroxide (R00277, EC 1.4.3.5). Catalysed by pyridoxamine 5'-phosphate oxidase: pdxH.
Pyridoxamine phosphate <=> Pyridoxamine. ATP + Pyridoxamine <=> ADP + Pyridoxamine phosphate (R02493, EC 2.7.1.35). Catalysed by pyridoxine kinase: DV701_09595.
D-Gluconic acid <=> 6-Phospho-D-gluconate. ATP + D-Gluconic acid <=> ADP + 6-Phospho-D-gluconate (R01737, EC 2.7.1.12). Catalysed by gluconokinase: DV701_09075.
O-Phospho-L-serine <=> L-Cysteine. O-Phospho-L-serine + Hydrogen sulfide <=> L-Cysteine + Orthophosphate (R07274, EC 2.5.1.47). Catalysed by cysteine synthase: cysK.
5-Methylbarbiturate <=> 3-Oxo-3-ureidoisobutyrate. 5-Methylbarbiturate + H2O <=> 3-Oxo-3-ureidoisobutyrate (R10777, EC 3.5.2.1). Catalysed by barbiturase: DV701_12635.
Thymine <=> Thymidine. Thymidine + Orthophosphate <=> Thymine + 2-Deoxy-D-ribose 1-phosphate (R01570, EC 2.4.2.4). Catalysed by thymidine phosphorylase: DV701_17810.
Thymidine <=> dTMP. ATP + Thymidine <=> ADP + dTMP (R01567, EC 2.7.1.21). Catalysed by thymidine kinase: DV701_03885.
Thymidine <=> dTMP. dTMP + H2O <=> Thymidine + Orthophosphate (R01569, EC 3.1.3.5). Catalysed by 5'-nucleotidase: DV701_13075.
Biotin <=> Biotinyl-5'-AMP. ATP + Biotin <=> Diphosphate + Biotinyl-5'-AMP (R01074, EC 6.3.4.15). Catalysed by BirA family transcriptional regulator, biotin operon repressor / biotin---[acetyl-CoA-carboxylase] ligase: DV701_06715.
Biotinyl-5'-AMP <=> Holo-[carboxylase]. Biotinyl-5'-AMP + Apo-[carboxylase] <=> AMP + Holo-[carboxylase] (R05145, EC 6.3.4.15). Catalysed by BirA family transcriptional regulator, biotin operon repressor / biotin---[acetyl-CoA-carboxylase] ligase: DV701_06715.
(S)-Ureidoglycine <=> (S)-Ureidoglycolate. (S)-Ureidoglycine + H2O <=> (S)-Ureidoglycolate + Ammonia (R05554, EC 3.5.3.26). Catalysed by (S)-ureidoglycine aminohydrolase: DV701_18025.
Urea <=> HCO3-. Urea + 2 H2O <=> HCO3- + 2 Ammonia (R13420, EC 3.5.1.5). Catalysed by urease subunit alpha: DV701_11680; urease subunit beta: DV701_11685; urease subunit gamma: DV701_11690.
HCO3- <=> CO2. HCO3- + H+ <=> CO2 + H2O (R10092, EC 4.2.1.1). Catalysed by carbonic anhydrase: DV701_17100.
ADP-glucose <=> alpha-Maltose 1-phosphate. ADP-glucose + D-Glucose 1-phosphate <=> ADP + alpha-Maltose 1-phosphate (R11530, EC 2.4.1.342). Catalysed by alpha-maltose-1-phosphate synthase: glgA (DV701_02485).
alpha-Maltose 1-phosphate <=> Amylose. alpha-Maltose 1-phosphate + Amylose(n) <=> Orthophosphate + Amylose(n+2) (R09994, EC 2.4.99.16). Catalysed by starch synthase (maltosyl-transferring): DV701_08130.
Starch <=> Dextrin. Starch <=> Dextrin + Maltose (R02112, EC 3.2.1.1, 3.2.1.133). Catalysed by cyclomaltodextrinase / maltogenic alpha-amylase / neopullulanase: DV701_14620; maltose alpha-D-glucosyltransferase / alpha-amylase: treS (DV701_08135).
Cyclomaltodextrin <=> Maltodextrin. Cyclomaltodextrin + H2O <=> Maltodextrin (R03122, EC 3.2.1.54). Catalysed by cyclomaltodextrinase / maltogenic alpha-amylase / neopullulanase: DV701_14620.
Maltodextrin <=> Maltose. Maltodextrin + H2O <=> Maltose (R11262, EC 3.2.1.1, 3.2.1.133). Catalysed by cyclomaltodextrinase / maltogenic alpha-amylase / neopullulanase: DV701_14620; maltose alpha-D-glucosyltransferase / alpha-amylase: treS.
Maltose <=> D-Glucose. Maltose + H2O <=> 2 D-Glucose (R00028, EC 3.2.1.20). Catalysed by alpha-glucosidase: DV701_07095.
Maltose <=> alpha,alpha-Trehalose (R01557, EC 5.4.99.16). Catalysed by maltose alpha-D-glucosyltransferase / alpha-amylase: treS.
Maltose <=> D-Glucose. Amylose + n D-Glucose <=> n Maltose (R05196, EC 2.4.1.25). Catalysed by 4-alpha-glucanotransferase: malQ.
4a-Hydroxytetrahydrobiopterin <=> Dihydrobiopterin. 4a-Hydroxytetrahydrobiopterin <=> Dihydrobiopterin + H2O (R04734, EC 4.2.1.96). Catalysed by 4a-hydroxytetrahydrobiopterin dehydratase: DV701_05700, DV701_15740.
Tetrahydrobiopterin <=> 7,8-Dihydrobiopterin. Tetrahydrobiopterin + NADP+ <=> 7,8-Dihydrobiopterin + NADPH + H+ (R11765, EC 1.5.1.3). Catalysed by dihydrofolate reductase: DV701_17960.
O-Acetyl-L-serine <=> S-Sulfo-L-cysteine. O-Acetyl-L-serine + Thiosulfate <=> S-Sulfo-L-cysteine + Acetate (R03132, EC 2.5.1.144). Catalysed by S-sulfo-L-cysteine synthase (O-acetyl-L-serine-dependent): DV701_01495.
Naringenin <=> Naringenin 7-O-beta-D-glucoside. Naringenin 7-O-beta-D-glucoside + H2O <=> Naringenin + beta-D-Glucose (R13081, EC 3.2.1.21). Catalysed by beta-glucosidase: DV701_04450; beta-glucosidase: DV701_16520.
(S)-4-Hydroxymandelonitrile <=> Dhurrin. Dhurrin + H2O <=> (S)-4-Hydroxymandelonitrile + beta-D-Glucose (R10035, EC 3.2.1.21). Catalysed by beta-glucosidase: DV701_04450; beta-glucosidase: DV701_16520.
Sphinganine 1-phosphate <=> Ethanolamine phosphate. Sphinganine 1-phosphate <=> Ethanolamine phosphate + Hexadecanal (R02464, EC 4.1.2.27). Catalysed by sphinganine-1-phosphate aldolase: DV701_10390.
Galactosylceramide <=> GM4. Galactosylceramide + N-Acetylneuraminate <=> GM4 + H2O (R04018, EC 3.2.1.18). Catalysed by sialidase-1: DV701_06145.
Reduced FMN <=> FMN. Reduced FMN + NADP+ <=> FMN + NADPH + H+ (R05706, EC 1.5.1.38). Catalysed by FMN reductase: DV701_11410.
5-Oxoproline <=> L-Glutamate. ATP + 5-Oxoproline + 2 H2O <=> ADP + Orthophosphate + L-Glutamate (R00251, EC 3.5.2.9). Catalysed by 5-oxoprolinase (ATP-hydrolysing) subunit A: DV701_05745.
Propanoate <=> Propanoyl-CoA. ATP + Propanoate + CoA <=> ADP + Orthophosphate + Propanoyl-CoA (R00920, EC 6.2.1.13). Catalysed by acetate---CoA ligase (ADP-forming): DV701_11145.
Propanoate <=> Propanoyl-CoA. ATP + Propanoate + CoA <=> AMP + Diphosphate + Propanoyl-CoA (R00925, EC 6.2.1.1, 6.2.1.17). Catalysed by acetyl-CoA synthetase: DV701_10090, acs, DV701_11000; propionyl-CoA synthetase: DV701_00745.
Propanoate <=> Propanoyl phosphate. ATP + Propanoate <=> ADP + Propanoyl phosphate (R01353, EC 2.7.2.1). Catalysed by acetate kinase: DV701_03455.
D-Tagatose 6-phosphate <=> D-Tagatose 1,6-bisphosphate. D-Tagatose 6-phosphate + ATP <=> D-Tagatose 1,6-bisphosphate + ADP (R03236, EC 2.7.1.11). Catalysed by ATP-dependent phosphofructokinase / diphosphate-dependent phosphofructokinase: DV701_10590, DV701_11830.
myo-Inositol 4-phosphate <=> myo-Inositol. myo-Inositol 4-phosphate + H2O <=> myo-Inositol + Orthophosphate (R01186, EC 3.1.3.25). Catalysed by myo-inositol-1(or 4)-monophosphatase: DV701_03865.
Glycerone <=> Glycerone phosphate. Phosphoenolpyruvate + Glycerone <=> Pyruvate + Glycerone phosphate (R01012, EC 2.7.1.121). Catalysed by phosphoenolpyruvate---glycerone phosphotransferase subunit DhaK: DV701_01235; phosphoenolpyruvate---glycerone phosphotransferase subunit DhaL: dhaL (DV701_01240).
4-Aminobutyraldehyde <=> 4-Aminobutanoate. 4-Aminobutyraldehyde + NADP+ + H2O <=> 4-Aminobutanoate + NADPH + H+ (R01986, EC 1.2.1.3). Catalysed by aldehyde dehydrogenase (NAD+): DV701_00225, DV701_04975, DV701_08365, DV701_17820.
4-Aminobutyraldehyde <=> 4-Aminobutanoate. 4-Aminobutyraldehyde + NAD+ + H2O <=> 4-Aminobutanoate + NADH + H+ (R02549, EC 1.2.1.3). Catalysed by aldehyde dehydrogenase (NAD+): DV701_00225, DV701_04975, DV701_08365, DV701_17820.
3,4-Dihydroxymandelaldehyde <=> 3,4-Dihydroxyphenylethyleneglycol. 3,4-Dihydroxyphenylethyleneglycol + NAD+ <=> 3,4-Dihydroxymandelaldehyde + NADH + H+ (R04880, EC 1.1.1.1). Catalysed by alcohol dehydrogenase, propanol-preferring: DV701_18015.
Creatine <=> Sarcosine. Creatine + H2O <=> Sarcosine + Urea (R01566, EC 3.5.3.3). Catalysed by creatinase: DV701_04015.
Creatinine <=> Creatine. Creatinine + H2O <=> Creatine (R01884, EC 3.5.2.10). Catalysed by creatinine amidohydrolase: DV701_04025.
Creatinine <=> N-Methylhydantoin. Creatinine + H2O <=> N-Methylhydantoin + Ammonia (R02922, EC 3.5.4.21). Catalysed by cytosine/creatinine deaminase: DV701_09115.
N-Methylhydantoin <=> N-Carbamoylsarcosine. ATP + N-Methylhydantoin + 2 H2O <=> ADP + Orthophosphate + N-Carbamoylsarcosine (R03187, EC 3.5.2.14). Catalysed by N-methylhydantoinase A: DV701_12705; N-methylhydantoinase B: DV701_12710.
L-Glutamate 5-semialdehyde <=> L-Glutamate. L-Glutamate 5-semialdehyde + NAD+ + H2O <=> L-Glutamate + NADH + H+ (R00245, EC 1.2.1.88). Catalysed by 1-pyrroline-5-carboxylate dehydrogenase: pruA.
Raffinose <=> Sucrose. Raffinose + H2O <=> D-Galactose + Sucrose (R01103, EC 3.2.1.22). Catalysed by alpha-galactosidase: DV701_15010.
Raffinose <=> Melibiose. Raffinose + H2O <=> Melibiose + D-Fructose (R02410, EC 3.2.1.26). Catalysed by beta-fructofuranosidase: DV701_06195.
Melibiose <=> D-Glucose. Melibiose + H2O <=> D-Galactose + D-Glucose (R01101, EC 3.2.1.22). Catalysed by alpha-galactosidase: DV701_15010.
Stachyose <=> D-Gal alpha 1->6D-Gal alpha 1->6D-Glucose. Stachyose + H2O <=> D-Gal alpha 1->6D-Gal alpha 1->6D-Glucose + D-Fructose (R03635, EC 3.2.1.26). Catalysed by beta-fructofuranosidase: DV701_06195.

The pathway described above: Metabolic pathways - Ornithinimicrobium avium
KEGG pathway orn01100
